One subsystem of iANid1221 (ZenglerLab/AspergillusGEM), a genome-scale metabolic model of an organism or community that the file does not name: 3 reactions and 3 genes.

reaction | equation | compartment | EC | gene rule | PMID
glutamate---ammonia ligase, mitochondria | ATP + L-Glutamate + Ammonium → ADP + H+ + Phosphate + L-Glutamine | _m | 6.3.1.2 | ANIA_10661 | -
glutamate dehydrogenase, mitochondria | L-Glutamate + H2O + NAD+ → 2-Oxoglutarate + H+ + NADH + Ammonium | _m | 1.4.1.2, 1.4.1.3, 1.4.1.4 | ANIA_09170 or ANIA_02584 | -
D-Glutamate:oxygen oxidoreductase | H2O [_c] + O2 [_c] + D-aspartate [_x] ⇌ 2-Oxoglutarate [_c] + Hydrogen peroxide [_c] + Ammonium [_c] | several | - | - | -

Subsystem: Glutamate Metabolism